Amino sugar and nucleotide sugar metabolism in Mycobacterium haemophilum DSM 44634
Subsystem of KBase model GCF_000340435.2, a genome-scale metabolic model of Mycobacterium haemophilum DSM 44634. It holds 9 reactions and 10 genes.
The model file names no subsystems; reactions are grouped by the subsystem or pathway that their identifiers have in BiGG, VMH, KEGG or MetaCyc, so a group may be only a fragment of its pathway.

1. N-Acetyl-D-glucosamine-6-phosphate amidohydrolase (rxn01484_c0), EC 3.5.1.25
   H2O + N-Acetyl-D-glucosamine 6-phosphate ⇌ Acetate + D-Glucosamine phosphate  (cytosol)
   Genes: B586_RS04405
   KEGG R02059

2. D-Glucosamine 1-phosphate 1,6-phosphomutase (rxn01485_c0), EC 5.4.2.10
   D-Glucosamine1-phosphate ⇌ D-Glucosamine phosphate  (cytosol)
   Genes: B586_RS04060
   KEGG R02060

3. UDP-N-acetylmuramate:NADP+ oxidoreductase (rxn02285_c0), EC 1.1.1.158, 1.3.1.98
   NADP + UDP-MurNAc ⇌ NADPH + H+ + UDP-N-acetylglucosamine enolpyruvate  (cytosol)
   Genes: B586_RS02750
   KEGG R03192

4. Phosphoenolpyruvate:UDP-N-acetyl-D-glucosamine 1-carboxyvinyl-transferase (rxn00461_c0), EC 2.5.1.7
   UDP-N-acetylglucosamine + Phosphoenolpyruvate ⇌ Phosphate + UDP-N-acetylglucosamine enolpyruvate  (cytosol)
   Genes: B586_RS14095
   KEGG R00660

5. chitobiose N-acetylglucosaminohydrolase (rxn00016_c0), EC 3.2.1.52
   H2O + Chitobiose → 2 N-Acetyl-D-glucosamine  (cytosol)
   Genes: B586_RS01480
   KEGG R00022

6. Acetyl-CoA:D-glucosamine-1-phosphate N-acetyltransferase (rxn03638_c0), EC 2.3.1.157
   Acetyl-CoA + D-Glucosamine1-phosphate → CoA + H+ + N-Acetyl-D-glucosamine1-phosphate  (cytosol)
   Genes: B586_RS15555
   KEGG R05332

7. UTP:N-acetyl-alpha-D-glucosamine-1-phosphate uridylyltransferase (rxn00293_c0), EC 2.7.7.23
   UTP + N-Acetyl-D-glucosamine1-phosphate ⇌ PPi + UDP-N-acetylglucosamine  (cytosol)
   Genes: B586_RS15555
   KEGG R00416

8. UDP-N-acetyl-D-glucosamine 4-epimerase (rxn00295_c0), EC 5.1.3.2, 5.1.3.7
   UDP-N-acetylglucosamine ⇌ UDP-N-acetyl-D-galactosamine  (cytosol)
   Genes: B586_RS09270 and B586_RS02850 and B586_RS18075 and B586_RS03015
   KEGG R00418

9. UDP-N-acetyl-D-glucosamine 2-epimerase (rxn00297_c0), EC 5.1.3.14
   UDP-N-acetylglucosamine → UDP-N-acetyl-D-mannosamine  (cytosol)
   KEGG R00420